iCN718 strain model 509173.8: Valine, leucine and isoleucine degradation
Organism: Acinetobacter baumannii strain 509173.8
14 reactions and 28 genes.

reaction | equation | compartment | EC | gene rule | PMID
BCTA: Branched-chain-amino-acid transaminase | (S)-3-Methyl-2-oxopentanoate + L-Glutamate <=> 2-Oxoglutarate + L-Isoleucine | cytosol | - | ABAYE0577 | -
ACCDH | Butanoyl-CoA + FAD <=> 3-Methylbut-2-enoyl-CoA + FADH2 | cytosol | - | (ABAYE0476 or ABAYE2013) or ABAYE2288 | -
HVE | 3-Hydroxyisovaleryl-CoA <=> 3-Methylbut-2-enoyl-CoA + H2O | cytosol | - | - | -
MCTC_1 | 3-Methylbut-2-enoyl-CoA + ATP C10H12N5O13P3 + Bicarbonate => 3-Methylglutaconyl-CoA + ADP C10H12N5O10P2 + Phosphate | cytosol | - | ABAYE3079 | -
HACDH | H+ + (S)-Methylmalonate semialdehyde + NADH <=> S-3-hydroxyisobutyrate + NAD+ | cytosol | - | ABAYE1411 or ABAYE2460 or ABAYE3470 | -
HIBUTD | S-3-hydroxyisobutyrate + NAD+ => H+ + Malonate semialdehyde + NADH | cytosol | - | ABAYE3767 | -
MADH | (S)-Methylmalonate semialdehyde + NAD+ => CO2 + Methylmalonate + NADH | cytosol | - | ABAYE1028 or ABAYE1460 or ABAYE2333 or ABAYE2837 | -
FADE233: R02661 | FAD + Isobutyryl-CoA <=> 2-Methylprop-2-enoyl-CoA + FADH2 | cytosol | - | ABAYE0476 or ABAYE2013 | -
ECOAH12: 3-hydroxyacyl-CoA dehydratase (3-hydroxyisobutyryl-CoA) (mitochondria) | 2-Methylprop-2-enoyl-CoA + H2O => (S)-3-Hydroxyisobutyryl-CoA | cytosol | 4.2.1.17 | ABAYE0482 or ABAYE0915 or ABAYE2065 or ABAYE2290 or ABAYE2304 or ABAYE2311 or ABAYE2369 or ABAYE2370 or ABAYE2628 or ABAYE2852 or ABAYE3186 or ABAYE3763 or ABAYE3764 | -
ACOADH1: 2-oxoisovalerate dehydrogenase (acylating; 3-methyl-2-oxopentanoate) | 2-Methylbutanoyl-CoA + FAD <=> Trans-2-Methylbut-2-enoyl-CoA + FADH2 | cytosol | 1.3.99.3 | ABAYE0476 or ABAYE2013 | -
ECOAH9ir: 2 Methylprop 2 enoyl CoA  2 Methylbut 2 enoyl CoA | Trans-2-Methylbut-2-enoyl-CoA + H2O => (S)-3-Hydroxy-2-methylbutyryl-CoA | cytosol | 4.2.1.17 | ABAYE0482 or ABAYE0915 or ABAYE2065 or ABAYE2290 or ABAYE2304 or ABAYE2311 or ABAYE2369 or ABAYE2370 or ABAYE2628 or ABAYE2852 or ABAYE3186 or ABAYE3763 or ABAYE3764 | -
HACD9: 3 hydroxyacyl CoA dehydrogenase  2 Methylacetoacetyl CoA | (S)-3-Hydroxy-2-methylbutyryl-CoA + NAD+ <=> 2-Methyl-3-acetoacetyl-CoA + H+ + NADH | cytosol | 1.1.1.178, 1.1.1.35 | ABAYE1411 or ABAYE2460 or ABAYE3470 | -
MACCOAT: 2-Methylacetyl-CoA thiolase | 2-Methyl-3-acetoacetyl-CoA + CoA => Acetyl-CoA + Propanoyl-CoA | cytosol | 2.3.1.16, 2.3.1.9 | ABAYE3471 | -
OOAP | L-Alanine + (S)-Methylmalonate semialdehyde <=> L-3-Aminoisobutanoate + Pyruvate | cytosol | - | ABAYE1295 | -